A KEGG organism pathway
Organism: Acinetobacter baumannii ATCC 17978 (Prokaryotes > Bacteria > other Gammaproteobacteria > Acinetobacter)
Derived from the reference map by orthology, which does not show that the pathway is active here.

## Reaction sequence 1
1) L-Aspartate => 4-Phospho-L-aspartate. ATP + L-Aspartate <=> ADP + 4-Phospho-L-aspartate (R00480, EC 2.7.2.4). Catalysed by aspartate kinase: A1S_1142.
2) 4-Phospho-L-aspartate => L-Aspartate 4-semialdehyde. L-Aspartate 4-semialdehyde + Orthophosphate + NADP+ <=> 4-Phospho-L-aspartate + NADPH + H+ (R02291, EC 1.2.1.11). Catalysed by aspartate-semialdehyde dehydrogenase: A1S_0427.
3) L-Aspartate 4-semialdehyde <=> L-Homoserine. L-Homoserine + NAD+ <=> L-Aspartate 4-semialdehyde + NADH + H+ (R01773, EC 1.1.1.3). Catalysed by homoserine dehydrogenase: A1S_1711, A1S_0239. Alternatively: L-Homoserine + NADP+ <=> L-Aspartate 4-semialdehyde + NADPH + H+ (R01775, EC 1.1.1.3). Catalysed by homoserine dehydrogenase: A1S_1711, A1S_0239.
4) L-Homoserine => O-Phospho-L-homoserine. ATP + L-Homoserine <=> ADP + O-Phospho-L-homoserine (R01771, EC 2.7.1.39). Catalysed by phosphoserine / homoserine phosphotransferase: A1S_2774; homoserine kinase type II: A1S_3244.
5) O-Phospho-L-homoserine => L-Threonine. O-Phospho-L-homoserine + H2O <=> L-Threonine + Orthophosphate (R01466, EC 4.2.3.1). Catalysed by threonine synthase: A1S_0238.

## Reaction sequence 2
1) 3-Phospho-D-glycerate <=> 3-Phosphonooxypyruvate. 3-Phospho-D-glycerate + NAD+ <=> 3-Phosphonooxypyruvate + NADH + H+ (R01513, EC 1.1.1.95). Catalysed by D-3-phosphoglycerate dehydrogenase / 2-oxoglutarate reductase: A1S_3152.
2) 3-Phosphonooxypyruvate <=> O-Phospho-L-serine. O-Phospho-L-serine + 2-Oxoglutarate <=> 3-Phosphonooxypyruvate + L-Glutamate (R04173, EC 2.6.1.52). Catalysed by phosphoserine aminotransferase: A1S_2617.
3) O-Phospho-L-serine => L-Serine. O-Phospho-L-serine + H2O <=> L-Serine + Orthophosphate (R00582, EC 3.1.3.3). Catalysed by phosphoserine phosphatase: A1S_3386; phosphoserine / homoserine phosphotransferase: A1S_2774.

## Reaction sequence 3
1) Choline => Betaine aldehyde. Choline + Acceptor <=> Betaine aldehyde + Reduced acceptor (R01025, EC 1.1.99.1). Catalysed by choline dehydrogenase: A1S_0924.
2) Betaine aldehyde => Betaine. Betaine aldehyde + NAD+ + H2O <=> Betaine + NADH + 2 H+ (R02565, EC 1.2.1.8). Catalysed by betaine-aldehyde dehydrogenase: A1S_0927, A1S_1089. Alternatively: Betaine aldehyde + NADP+ + H2O <=> Betaine + NADPH + 2 H+ (R02566, EC 1.2.1.8). Catalysed by betaine-aldehyde dehydrogenase: A1S_0927, A1S_1089.

## Further reactions
  L-Aspartate 4-semialdehyde => L-2,4-Diaminobutanoate. L-Glutamate + L-Aspartate 4-semialdehyde <=> 2-Oxoglutarate + L-2,4-Diaminobutanoate (R06977, EC 2.6.1.76). Catalysed by diaminobutyrate-2-oxoglutarate transaminase: A1S_2454.
  Glycine <=> L-Serine. 5,10-Methylenetetrahydrofolate + Glycine + H2O <=> Tetrahydrofolate + L-Serine (R00945, EC 2.1.2.1). Catalysed by glycine hydroxymethyltransferase: A1S_2307.
  L-Serine => Pyruvate. L-Serine <=> Pyruvate + Ammonia (R00220, EC 4.3.1.17, 4.3.1.19). Catalysed by L-serine dehydratase: A1S_1334; threonine dehydratase: A1S_2791, A1S_1916.
  Dihydrolipoylprotein => Lipoylprotein. Dihydrolipoylprotein + NAD+ <=> Lipoylprotein + NADH + H+ (R03815, EC 1.8.1.4). Catalysed by dihydrolipoyl dehydrogenase: A1S_2717, A1S_1702, A1S_2952.
  L-2,4-Diaminobutanoate => 1,3-Diaminopropane. L-2,4-Diaminobutanoate <=> 1,3-Diaminopropane + CO2 (R07650, EC 4.1.1.86). Catalysed by L-2,4-diaminobutyrate decarboxylase: A1S_2453.
  Aminoacetone => Methylglyoxal. Aminoacetone + H2O + Oxygen <=> Methylglyoxal + Ammonia + Hydrogen peroxide (R02529, EC 1.4.3.21). Catalysed by primary-amine oxidase: A1S_1854.
  L-Allothreonine => L-2-Amino-3-oxobutanoic acid. L-Allothreonine + NADP+ <=> L-2-Amino-3-oxobutanoic acid + NADPH + H+ (R10851, EC 1.1.1.381). Catalysed by 3-hydroxy acid dehydrogenase / malonic semialdehyde reductase: A1S_2514.
  L-Threonine => 2-Oxobutanoate. L-Threonine <=> 2-Oxobutanoate + Ammonia (R00996, EC 4.3.1.19). Catalysed by threonine dehydratase: A1S_2791, A1S_1916.
  L-Serine <=> D-Serine (R00589, EC 5.1.1.10). Catalysed by amino-acid racemase: A1S_2202; amino-acid racemase: A1S_1357.
  D-Serine <=> Pyruvate. D-Serine <=> Pyruvate + Ammonia (R00221, EC 4.3.1.18). Catalysed by D-serine dehydratase: A1S_0973.
  L-Serine => Phosphatidylserine. CDP-diacylglycerol + L-Serine <=> CMP + Phosphatidylserine (R01800, EC 2.7.8.8). Catalysed by CDP-diacylglycerol---serine O-phosphatidyltransferase: A1S_3017.
  L-Serine => L-Tryptophan. L-Serine + Indoleglycerol phosphate <=> L-Tryptophan + D-Glyceraldehyde 3-phosphate + H2O (R02722, EC 4.2.1.20). Catalysed by tryptophan synthase alpha chain: A1S_2870; tryptophan synthase beta chain: A1S_2875, A1S_1692.
  D-Glycerate <=> Hydroxypyruvate. D-Glycerate + NAD+ <=> Hydroxypyruvate + NADH + H+ (R01388, EC 1.1.1.81). Catalysed by glyoxylate/hydroxypyruvate/2-ketogluconate reductase: A1S_2248.
  D-Glycerate <=> Hydroxypyruvate. D-Glycerate + NADP+ <=> Hydroxypyruvate + NADPH + H+ (R01392, EC 1.1.1.79, 1.1.1.81). Catalysed by glyoxylate/hydroxypyruvate/2-ketogluconate reductase: A1S_2248.
  D-Glycerate => 2-Phospho-D-glycerate. D-Glycerate + ATP <=> 2-Phospho-D-glycerate + ADP (R08572, EC 2.7.1.165). Catalysed by glycerate 2-kinase: A1S_2641.
  2-Phospho-D-glycerate <=> 3-Phospho-D-glycerate (R01518, EC 5.4.2.12). Catalysed by 2,3-bisphosphoglycerate-independent phosphoglycerate mutase: A1S_0230.

## Other genes on the map
  A1S_1532: glycine cleavage complex protein H [K02437]

This pathway is Glycine, serine and threonine metabolism - Acinetobacter baumannii ATCC 17978.
KEGG pathway acb00260
Class: Metabolism > Amino acid metabolism

## Modules complete in this genome
  Serine biosynthesis, glycerate-3P => serine (M00020)
  Threonine biosynthesis, aspartate => homoserine => threonine (M00018)
  Betaine biosynthesis, choline => betaine (M00555)
